Cardiolipin Biosynthesis CL(22:5(7Z,10Z,13Z,16Z,19Z)/14:0/18:1(9Z)/16:1(9Z)) (SMP0673603)

Organism: Rattus norvegicus
Category: Metabolite Pathway / Metabolic
Propagated by homology from SMP0229798

Description:
Cardiolipin (CL) is an important component of the inner mitochondrial membrane where it constitutes about 20% of the total lipid composition. It is essential for the optimal function of numerous enzymes that are involved in mitochondrial energy metabolism (Wikipedia). Cardiolipin biosynthesis occurs mainly in the mitochondria, but there also exists an alternative synthesis route for CDP-diacylglycerol that takes place in the endoplasmic reticulum. This second route may supplement this pathway. All membrane-localized enzymes are coloured dark green in the image. First, dihydroxyacetone phosphate (or glycerone phosphate) from glycolysis is used by the cytosolic enzyme glycerol-3-phosphate dehydrogenase [NAD(+)] to synthesize sn-glycerol 3-phosphate. Second, the mitochondrial outer membrane enzyme glycerol-3-phosphate acyltransferase esterifies an acyl-group to the sn-1 position of sn-glycerol 3-phosphate to form 1-acyl-sn-glycerol 3-phosphate (lysophosphatidic acid or LPA). Third, the enzyme 1-acyl-sn-glycerol-3-phosphate acyltransferase converts LPA into phosphatidic acid (PA or 1,2-diacyl-sn-glycerol 3-phosphate) by esterifying an acyl-group to the sn-2 position of the glycerol backbone. PA is then transferred to the inner mitochondrial membrane to continue cardiolipin synthesis. Fourth, magnesium-dependent phosphatidate cytidylyltransferase catalyzes the conversion of PA into CDP-diacylglycerol. Fifth, CDP-diacylglycerol--glycerol-3-phosphate 3-phosphatidyltransferase synthesizes phosphatidylglycerophosphate (PGP). Sixth, phosphatidylglycerophosphatase and protein-tyrosine phosphatase dephosphorylates PGP to form phosphatidylglycerol (PG). Last, cardiolipin synthase catalyzes the synthesis of cardiolipin by transferring a phosphatidyl group from a second CDP-diacylglycerol to PG. It requires a divalent metal cation cofactor.

References:
PMID 15057822, PMID 22673903, PMID 15489334, PMID 15632090